# Biosynthesis of secondary metabolites - Shewanella psychrotolerans (part 2 of 2)
KEGG pathway spsj01110
Organism: Shewanella psychrotolerans (Prokaryotes > Bacteria > other Gammaproteobacteria > Shewanella)
Genes are placed on KEGG's reference pathway by orthology. The organism may not use every step.
Only part of this genome's gene assignments is listed here.

## C10-C20 isoprenoid biosynthesis, bacteria (module M00364, partly present)
Step 1: Dimethylallyl diphosphate + Isopentenyl diphosphate <=> Geranyl diphosphate. Dimethylallyl diphosphate + Isopentenyl diphosphate <=> Diphosphate + Geranyl diphosphate (R01658, EC 2.5.1.1). Catalysed by farnesyl diphosphate synthase: ispA (K0I62_13700).
Step 2: Geranyl diphosphate + Isopentenyl diphosphate <=> trans,trans-Farnesyl diphosphate. Geranyl diphosphate + Isopentenyl diphosphate <=> Diphosphate + trans,trans-Farnesyl diphosphate (R02003, EC 2.5.1.10). Catalysed by farnesyl diphosphate synthase: ispA.
Step 3: trans,trans-Farnesyl diphosphate + Isopentenyl diphosphate <=> Geranylgeranyl diphosphate. Reaction R02061.

## Further reactions
  3-Oxo-OPC8-CoA <=> OPC6-CoA. OPC6-CoA + Acetyl-CoA <=> CoA + 3-Oxo-OPC8-CoA (R07891, EC 2.3.1.16). Catalysed by acetyl-CoA acyltransferase: fadA (K0I62_00085), fadI (K0I62_07075).
  3-Oxo-OPC6-CoA <=> OPC4-CoA. OPC4-CoA + Acetyl-CoA <=> CoA + 3-Oxo-OPC6-CoA (R07895, EC 2.3.1.16). Catalysed by acetyl-CoA acyltransferase: fadA, fadI.
  3-Oxo-OPC4-CoA <=> (+)-7-Isojasmonic acid CoA. (+)-7-Isojasmonic acid CoA + Acetyl-CoA <=> CoA + 3-Oxo-OPC4-CoA (R07899, EC 2.3.1.16). Catalysed by acetyl-CoA acyltransferase: fadA, fadI.
  Acetyl-CoA <=> Acetoacetyl-CoA. 2 Acetyl-CoA <=> CoA + Acetoacetyl-CoA (R00238, EC 2.3.1.16, 2.3.1.9). Catalysed by acetyl-CoA C-acetyltransferase: K0I62_08265; acetyl-CoA acyltransferase: fadA, fadI.
  Anthraniloyl-CoA <=> 2-Methylquinolin-4-ol. Anthraniloyl-CoA + 2 Malonyl-CoA <=> 2-Methylquinolin-4-ol + 3 CO2 + 3 CoA (R12049, EC 2.3.1.-). Catalysed by acyl carrier protein: K0I62_01625.
  Indoleglycerol phosphate <=> Indole. Indoleglycerol phosphate <=> Indole + D-Glyceraldehyde 3-phosphate (R02340, EC 4.2.1.20). Catalysed by tryptophan synthase alpha chain: trpA; tryptophan synthase beta chain: trpB.
  L-Methionine <=> S-Adenosyl-L-methionine. Orthophosphate + Diphosphate + S-Adenosyl-L-methionine <=> ATP + L-Methionine + H2O (R00177, EC 2.5.1.6). Catalysed by S-adenosylmethionine synthetase: metK (K0I62_15680).
  Prephenate <=> L-Arogenate. Oxaloacetate + L-Arogenate <=> L-Aspartate + Prephenate (R01731, EC 2.6.1.57). Catalysed by aromatic-amino-acid transaminase: K0I62_09280.
  L-Arogenate <=> L-Phenylalanine. L-Arogenate <=> L-Phenylalanine + H2O + CO2 (R00691, EC 4.2.1.51). Catalysed by chorismate mutase / prephenate dehydratase: pheA.
  trans,trans-Farnesyl diphosphate <=> di-trans,poly-cis-Undecaprenyl diphosphate. trans,trans-Farnesyl diphosphate + 8 Isopentenyl diphosphate <=> di-trans,poly-cis-Undecaprenyl diphosphate + 8 Diphosphate (R06447, EC 2.5.1.31). Catalysed by undecaprenyl diphosphate synthase: uppS (K0I62_06140).
  trans,trans-Farnesyl diphosphate <=> all-trans-Octaprenyl diphosphate. trans,trans-Farnesyl diphosphate + 5 Isopentenyl diphosphate <=> all-trans-Octaprenyl diphosphate + 5 Diphosphate (R09248, EC 2.5.1.90). Catalysed by octaprenyl-diphosphate synthase: ispB (K0I62_04020).
  Acyl-carrier protein + Malonyl-CoA <=> Malonyl-[acyl-carrier protein]. Malonyl-CoA + Acyl-carrier protein <=> CoA + Malonyl-[acyl-carrier protein] (R01626, EC 2.3.1.39). Catalysed by [acyl-carrier-protein] S-malonyltransferase: fabD (K0I62_11820).
  Malonyl-CoA <=> 3,5-Dihydroxyphenylacetyl-CoA. 4 Malonyl-CoA <=> 3,5-Dihydroxyphenylacetyl-CoA + 3 CoA + 4 CO2 + H2O (R06625, EC 2.3.1.246). Catalysed by dehydration protein DpgD: K0I62_02765.
  Acetyl-CoA <=> Malonyl-CoA. ATP + Acetyl-CoA + HCO3- <=> ADP + Orthophosphate + Malonyl-CoA (R00742, EC 6.4.1.2). Catalysed by acetyl-CoA carboxylase, biotin carboxylase subunit: accC (K0I62_16995); acetyl-CoA carboxylase biotin carboxyl carrier protein: accB (K0I62_16990).
  Acetate <=> Acetyl-CoA. ATP + Acetate + CoA <=> AMP + Diphosphate + Acetyl-CoA (R00235, EC 6.2.1.1). Catalysed by acetyl-CoA synthetase: acs (K0I62_12035).
  Propanoyl-CoA + Acetyl-CoA <=> 2-Methylacetoacetyl-CoA. Propanoyl-CoA + Acetyl-CoA <=> CoA + 2-Methylacetoacetyl-CoA (R00927, EC 2.3.1.16). Catalysed by acetyl-CoA acyltransferase: fadA, fadI.
  Malonyl-CoA <=> Dodecanoyl-[acyl-carrier protein]. Malonyl-CoA + Acetyl-CoA <=> Dodecanoyl-[acyl-carrier protein] (R11671). Catalysed by 3-oxoacyl-[acyl-carrier protein] reductase: K0I62_01555, K0I62_08295, fabG (K0I62_11815); [acyl-carrier-protein] S-malonyltransferase: fabD.
  L-Aspartate <=> Oxaloacetate. L-Aspartate + 2-Oxoglutarate <=> Oxaloacetate + L-Glutamate (R00355, EC 2.6.1.1). Catalysed by aspartate aminotransferase: K0I62_09910.
  Pyruvate <=> Phosphoenolpyruvate. ATP + Pyruvate + H2O <=> AMP + Phosphoenolpyruvate + Orthophosphate (R00199, EC 2.7.9.2). Catalysed by pyruvate, water dikinase: ppsA (K0I62_11970).
  Pyruvate <=> Phosphoenolpyruvate. ATP + Pyruvate <=> ADP + Phosphoenolpyruvate (R00200, EC 2.7.1.40). Catalysed by pyruvate kinase: pyk (K0I62_10560).
  Pyruvate <=> Acetyl-CoA. Pyruvate + CoA + NAD+ <=> Acetyl-CoA + CO2 + NADH + H+ (R00209, EC 1.2.1.104). Catalysed by pyruvate dehydrogenase E1 component: aceE (K0I62_17250); dihydrolipoyl dehydrogenase: lpdA; pyruvate dehydrogenase E2 component (dihydrolipoyllysine-residue acetyltransferase): aceF (K0I62_17245).
  Sinapyl alcohol <=> Syringyl lignin (R03919, EC 1.11.1.21). Catalysed by catalase-peroxidase: katG (K0I62_12250).
  L-Tyrosine <=> 3-(4-Hydroxyphenyl)pyruvate. L-Tyrosine + 2-Oxoglutarate <=> 3-(4-Hydroxyphenyl)pyruvate + L-Glutamate (R00734, EC 2.6.1.1, 2.6.1.57, 2.6.1.9). Catalysed by aspartate aminotransferase: K0I62_09910; histidinol-phosphate aminotransferase: hisC; aromatic-amino-acid transaminase: K0I62_09280.
  Coniferyl alcohol <=> Guaiacyl lignin (R02596, EC 1.11.1.21). Catalysed by catalase-peroxidase: katG.
  4-Coumaryl alcohol <=> p-Hydroxyphenyl lignin (R04007, EC 1.11.1.21). Catalysed by catalase-peroxidase: katG.
  Dimethylallyl diphosphate <=> tRNA containing 6-isopentenyladenosine. Dimethylallyl diphosphate + tRNA adenine <=> Diphosphate + tRNA containing 6-isopentenyladenosine (R01122, EC 2.5.1.75). Catalysed by tRNA dimethylallyltransferase: miaA (K0I62_02800).
  Dimethylallyl diphosphate <=> 1-Hydroxy-2-methyl-2-butenyl 4-diphosphate. Dimethylallyl diphosphate + 2 Oxidized ferredoxin + H2O <=> 1-Hydroxy-2-methyl-2-butenyl 4-diphosphate + 2 Reduced ferredoxin + 2 H+ (R08210, EC 1.17.7.4). Catalysed by 4-hydroxy-3-methylbut-2-en-1-yl diphosphate reductase: ispH.
  L-Valine <=> 3-Methyl-2-oxobutanoic acid. L-Valine + Pyruvate <=> 3-Methyl-2-oxobutanoic acid + L-Alanine (R01215, EC 2.6.1.66). Catalysed by valine--pyruvate aminotransferase: K0I62_06920; alanine-synthesizing transaminase: K0I62_10130.
  2-Oxoglutarate <=> Succinyl-CoA. 2-Oxoglutarate + CoA + NAD+ <=> Succinyl-CoA + CO2 + NADH + H+ (R08549, EC 1.2.1.105). Catalysed by 2-oxoglutarate dehydrogenase E1 component: sucA (K0I62_11560); dihydrolipoyl dehydrogenase: lpdA; 2-oxoglutarate dehydrogenase E2 component (dihydrolipoamide succinyltransferase): odhB (K0I62_11555).
  L-Glutamate <=> 2-Oxoglutarate. 2 L-Glutamate + NADP+ <=> L-Glutamine + 2-Oxoglutarate + NADPH + H+ (R00114, EC 1.4.1.13). Catalysed by glutamate synthase (NADPH) large chain: gltB (K0I62_14905).
  L-Glutamate <=> L-Glutamyl 5-phosphate. ATP + L-Glutamate <=> ADP + L-Glutamyl 5-phosphate (R00239, EC 2.7.2.11). Catalysed by glutamate 5-kinase: proB (K0I62_04460), proB (K0I62_14065).
  L-Glutamate <=> N-Acetyl-L-glutamate. Acetyl-CoA + L-Glutamate <=> CoA + N-Acetyl-L-glutamate (R00259, EC 2.3.1.1). Catalysed by amino-acid N-acetyltransferase: argA (K0I62_01835).
  N-Acetyl-L-glutamate <=> N-Acetyl-L-glutamate 5-phosphate. ATP + N-Acetyl-L-glutamate <=> ADP + N-Acetyl-L-glutamate 5-phosphate (R02649, EC 2.7.2.8). Catalysed by acetylglutamate kinase: argB (K0I62_00990).
  Uroporphyrinogen I <=> Coproporphyrinogen I. Uroporphyrinogen I <=> Coproporphyrinogen I + 4 CO2 (R04972, EC 4.1.1.37). Catalysed by uroporphyrinogen decarboxylase: hemE.
  Heme <=> Heme O. Heme + H2O + trans,trans-Farnesyl diphosphate <=> Heme O + Diphosphate (R07411, EC 2.5.1.141). Catalysed by heme o synthase: cyoE (K0I62_00520).
  Heme O <=> Heme A. Heme O + H2O + 2 Acceptor <=> Heme A + 2 Reduced acceptor (R07412, EC 1.17.99.9). Catalysed by heme a synthase: K0I62_00525.
  3-Phospho-D-glycerate <=> 3-Phosphonooxypyruvate. 3-Phospho-D-glycerate + NAD+ <=> 3-Phosphonooxypyruvate + NADH + H+ (R01513, EC 1.1.1.95). Catalysed by D-3-phosphoglycerate dehydrogenase / 2-oxoglutarate reductase: serA (K0I62_16230).
  L-Serine <=> Pyruvate. L-Serine <=> Pyruvate + Ammonia (R00220, EC 4.3.1.17, 4.3.1.19). Catalysed by L-serine dehydratase: K0I62_11715, K0I62_15750; threonine dehydratase: ilvA (K0I62_17715).
  L-Serine <=> O-Phospho-L-serine. O-Phospho-L-serine + H2O <=> L-Serine + Orthophosphate (R00582, EC 3.1.3.3). Catalysed by phosphoserine phosphatase: serB (K0I62_13870).
  O-Phospho-L-serine <=> 3-Phosphonooxypyruvate. O-Phospho-L-serine + 2-Oxoglutarate <=> 3-Phosphonooxypyruvate + L-Glutamate (R04173, EC 2.6.1.52). Catalysed by phosphoserine aminotransferase: serC (K0I62_09915).
  L-Cystathionine <=> L-Homocysteine. L-Cystathionine + H2O <=> L-Homocysteine + Ammonia + Pyruvate (R01286, EC 4.4.1.13). Catalysed by cysteine-S-conjugate beta-lyase: K0I62_08785.
  L-Homocysteine <=> L-Methionine. 5-Methyltetrahydrofolate + L-Homocysteine <=> Tetrahydrofolate + L-Methionine (R00946, EC 2.1.1.13). Catalysed by 5-methyltetrahydrofolate--homocysteine methyltransferase: metH (K0I62_03500).
  2-(2'-Methylthio)ethylmalic acid <=> 3-(2'-Methylthio)ethylmalic acid (R08620, EC 4.2.1.170). Catalysed by 3-isopropylmalate/(R)-2-methylmalate dehydratase large subunit: leuC.
  2-Oxo-5-methylthiopentanoic acid <=> Homomethionine. 2-Oxo-5-methylthiopentanoic acid + L-Amino acid <=> Homomethionine + 2-Oxo acid (R08622, EC 2.6.1.-). Catalysed by branched-chain amino acid aminotransferase: K0I62_17725, K0I62_17775.
  L-Homocysteine <=> L-Methionine. 5-Methyltetrahydropteroyltri-L-glutamate + L-Homocysteine <=> Tetrahydropteroyltri-L-glutamate + L-Methionine (R04405, EC 2.1.1.14). Catalysed by 5-methyltetrahydropteroyltriglutamate--homocysteine methyltransferase: metE (K0I62_04630).
  D-Glycerate <=> 2-Phospho-D-glycerate. D-Glycerate + ATP <=> 2-Phospho-D-glycerate + ADP (R08572, EC 2.7.1.165). Catalysed by glycerate 2-kinase: K0I62_06515.
  2-Phospho-D-glycerate <=> Phosphoenolpyruvate. 2-Phospho-D-glycerate <=> Phosphoenolpyruvate + H2O (R00658, EC 4.2.1.11). Catalysed by enolase 1/2/3: eno (K0I62_05250).
  2-Phospho-D-glycerate <=> 3-Phospho-D-glycerate (R01518, EC 5.4.2.12). Catalysed by 2,3-bisphosphoglycerate-independent phosphoglycerate mutase: gpmM (K0I62_18875).
  Ammonia <=> L-Glutamine. L-Glutamine + H2O <=> L-Glutamate + Ammonia (R00256, EC 3.5.1.2, 6.3.5.5). Catalysed by glutaminase: glsB (K0I62_14400); carbamoyl-phosphate synthase large subunit: carB; carbamoyl-phosphate synthase small subunit: carA.
  L-Proline <=> (S)-1-Pyrroline-5-carboxylate. L-Proline + NAD+ <=> (S)-1-Pyrroline-5-carboxylate + NADH + H+ (R01248, EC 1.5.1.2). Catalysed by pyrroline-5-carboxylate reductase: proC (K0I62_04450), proC (K0I62_14350).
  L-Proline <=> (S)-1-Pyrroline-5-carboxylate. L-Proline + NADP+ <=> (S)-1-Pyrroline-5-carboxylate + NADPH + H+ (R01251, EC 1.5.1.2). Catalysed by pyrroline-5-carboxylate reductase: proC.
  L-Proline <=> (S)-1-Pyrroline-5-carboxylate. L-Proline + Quinone <=> (S)-1-Pyrroline-5-carboxylate + Hydroquinone (R01253, EC 1.5.5.2). Catalysed by RHH-type transcriptional regulator, proline utilization regulon repressor / proline dehydrogenase / delta 1-pyrroline-5-carboxylate dehydrogenase: putA (K0I62_03040).
  ATP + Glycerol <=> ADP + sn-Glycerol 3-phosphate (R00847, EC 2.7.1.30). Catalysed by glycerol kinase: glpK (K0I62_01890).
  Links Triacylglycerol and 1,2-Diacyl-sn-glycerol. Triacylglycerol + H2O <=> 1,2-Diacyl-sn-glycerol + Fatty acid (R02250, EC 3.1.1.3). Catalysed by triacylglycerol lipase: K0I62_16860.
  CDP-diacylglycerol <=> Phosphatidylserine. CDP-diacylglycerol + L-Serine <=> CMP + Phosphatidylserine (R01800, EC 2.7.8.8). Catalysed by CDP-diacylglycerol---serine O-phosphatidyltransferase: pssA (K0I62_09840); CDP-diacylglycerol---serine O-phosphatidyltransferase: pssA (K0I62_04780).
  Phosphatidylserine <=> Phosphatidylethanolamine. Phosphatidylserine <=> Phosphatidylethanolamine + CO2 (R02055, EC 4.1.1.65). Catalysed by phosphatidylserine decarboxylase: asd (K0I62_02700).
  Phosphatidate <=> 1-Acyl-sn-glycerol 3-phosphate. Phosphatidate + CoA <=> 1-Acyl-sn-glycerol 3-phosphate + Acyl-CoA (R02241, EC 2.3.1.51). Catalysed by 1-acyl-sn-glycerol-3-phosphate acyltransferase: K0I62_02370.
  ADP <=> ATP. ATP + NDP <=> ADP + Nucleoside triphosphate (R00331, EC 2.7.4.6). Catalysed by nucleoside-diphosphate kinase: ndk (K0I62_07965).
  N-Acetyl-L-glutamate 5-semialdehyde <=> N-Acetyl-L-glutamate 5-phosphate. N-Acetyl-L-glutamate 5-semialdehyde + Orthophosphate + NADP+ <=> N-Acetyl-L-glutamate 5-phosphate + NADPH + H+ (R03443, EC 1.2.1.38). Catalysed by N-acetyl-gamma-glutamyl-phosphate reductase: argC (K0I62_00985).
  L-Ornithine <=> Putrescine. L-Ornithine <=> Putrescine + CO2 (R00670, EC 4.1.1.17). Catalysed by ornithine decarboxylase: K0I62_17135.
  S-Adenosylmethioninamine + Putrescine <=> Spermidine. S-Adenosylmethioninamine + Putrescine <=> 5'-Methylthioadenosine + Spermidine (R01920, EC 2.5.1.16). Catalysed by spermidine synthase: K0I62_03090.
  sn-Glycerol 3-phosphate <=> Glycerone phosphate. sn-Glycerol 3-phosphate + NAD+ <=> Glycerone phosphate + NADH + H+ (R00842, EC 1.1.1.94). Catalysed by glycerol-3-phosphate dehydrogenase (NAD(P)+): gpsA (K0I62_18860).
  sn-Glycerol 3-phosphate <=> Glycerone phosphate. sn-Glycerol 3-phosphate + NADP+ <=> Glycerone phosphate + NADPH + H+ (R00844, EC 1.1.1.94). Catalysed by glycerol-3-phosphate dehydrogenase (NAD(P)+): gpsA.
  sn-Glycerol 3-phosphate <=> 1-Acyl-sn-glycerol 3-phosphate. sn-Glycerol 3-phosphate + Acyl-CoA <=> 1-Acyl-sn-glycerol 3-phosphate + CoA (R00851, EC 2.3.1.15). Catalysed by glycerol-3-phosphate O-acyltransferase: plsB (K0I62_01520).
  sn-Glycerol 3-phosphate <=> 1-Acyl-sn-glycerol 3-phosphate. Acyl phosphate + sn-Glycerol 3-phosphate <=> 1-Acyl-sn-glycerol 3-phosphate + Orthophosphate (R12241, EC 2.3.1.275). Catalysed by acyl phosphate:glycerol-3-phosphate acyltransferase: plsY (K0I62_15060).
  D-Ribulose 5-phosphate <=> D-Xylulose 5-phosphate (R01529, EC 5.1.3.1). Catalysed by ribulose-phosphate 3-epimerase: rpe (K0I62_01070).
  2-Polyprenyl-6-methoxyphenol <=> 2-Polyprenyl-6-methoxy-1,4-benzoquinone. 2-Polyprenyl-6-methoxyphenol + Oxygen <=> 2-Polyprenyl-6-methoxy-1,4-benzoquinone + H2O (R08773, EC 1.14.13.-). Catalysed by 2-octaprenyl-6-methoxyphenol hydroxylase: ubiH.
  2-Polyprenyl-6-methoxy-1,4-benzoquinone <=> 2-Polyprenyl-3-methyl-6-methoxy-1,4-benzoquinone. 2-Polyprenyl-6-methoxy-1,4-benzoquinone + S-Adenosyl-L-methionine <=> 2-Polyprenyl-3-methyl-6-methoxy-1,4-benzoquinone + S-Adenosyl-L-homocysteine (R08774). Catalysed by demethylmenaquinone methyltransferase / 2-methoxy-6-polyprenyl-1,4-benzoquinol methylase: ubiE.
  D-Fructose 1,6-bisphosphate <=> Glycerone phosphate + D-Glyceraldehyde 3-phosphate (R01068, EC 4.1.2.13). Catalysed by fructose-bisphosphate aldolase, class II: fba (K0I62_15660).
  D-Glyceraldehyde 3-phosphate <=> Glycerone phosphate (R01015, EC 5.3.1.1). Catalysed by triosephosphate isomerase (TIM): tpiA (K0I62_13980).
  D-Glyceraldehyde 3-phosphate + D-Fructose 6-phosphate <=> D-Erythrose 4-phosphate + D-Xylulose 5-phosphate. D-Fructose 6-phosphate + D-Glyceraldehyde 3-phosphate <=> D-Erythrose 4-phosphate + D-Xylulose 5-phosphate (R01067, EC 2.2.1.1). Catalysed by transketolase: tkt (K0I62_15675).
  D-Glyceraldehyde 3-phosphate + Sedoheptulose 7-phosphate <=> D-Xylulose 5-phosphate + D-Ribose 5-phosphate. Sedoheptulose 7-phosphate + D-Glyceraldehyde 3-phosphate <=> D-Ribose 5-phosphate + D-Xylulose 5-phosphate (R01641, EC 2.2.1.1). Catalysed by transketolase: tkt.
  D-Ribose 5-phosphate <=> D-Ribulose 5-phosphate (R01056, EC 5.3.1.6). Catalysed by ribose 5-phosphate isomerase A: rpiA (K0I62_03820).
  D-Glyceraldehyde 3-phosphate + Sedoheptulose 7-phosphate <=> D-Erythrose 4-phosphate + D-Fructose 6-phosphate. Sedoheptulose 7-phosphate + D-Glyceraldehyde 3-phosphate <=> D-Erythrose 4-phosphate + D-Fructose 6-phosphate (R08575, EC 2.2.1.2). Catalysed by transaldolase: tal (K0I62_14600).
  2-Oxoadipate <=> Glutaryl-CoA. 2-Oxoadipate + CoA + NAD+ <=> Glutaryl-CoA + CO2 + NADH + H+ (R01933, EC 1.2.1.-). Catalysed by dihydrolipoyl dehydrogenase: lpdA; 2-oxoglutarate dehydrogenase E2 component (dihydrolipoamide succinyltransferase): odhB.
  Indole <=> L-Tryptophan. L-Serine + Indole <=> L-Tryptophan + H2O (R00674, EC 4.2.1.20). Catalysed by tryptophan synthase alpha chain: trpA; tryptophan synthase beta chain: trpB.
  S-Adenosyl-L-methionine <=> S-Adenosylmethioninamine. S-Adenosyl-L-methionine + H+ <=> S-Adenosylmethioninamine + CO2 (R00178, EC 4.1.1.50). Catalysed by S-adenosylmethionine decarboxylase: K0I62_11740.
  L-Arginine <=> Agmatine. L-Arginine <=> Agmatine + CO2 (R00566, EC 4.1.1.19). Catalysed by arginine decarboxylase: speA (K0I62_11745).
  Agmatine <=> Putrescine. Agmatine + H2O <=> Putrescine + Urea (R01157, EC 3.5.3.11). Catalysed by agmatinase: speB (K0I62_11735).
  Agmatine <=> N-Carbamoylputrescine. Agmatine + H2O <=> N-Carbamoylputrescine + Ammonia (R01416, EC 3.5.3.12). Catalysed by agmatine deiminase: aguA (K0I62_02235).
  Prephenate <=> 3-(4-Hydroxyphenyl)pyruvate. Prephenate + NAD+ <=> 3-(4-Hydroxyphenyl)pyruvate + CO2 + NADH + H+ (R01728, EC 1.3.1.12). Catalysed by chorismate mutase / prephenate dehydrogenase: tyrA.
  Isocitrate <=> Oxalosuccinate. Isocitrate + NADP+ <=> Oxalosuccinate + NADPH + H+ (R01899, EC 1.1.1.42). Catalysed by isocitrate dehydrogenase: K0I62_07335.
  Oxalosuccinate <=> 2-Oxoglutarate. Oxalosuccinate <=> 2-Oxoglutarate + CO2 (R00268, EC 1.1.1.42). Catalysed by isocitrate dehydrogenase: K0I62_07335.
  (S)-Malate <=> Fumarate. (S)-Malate <=> Fumarate + H2O (R01082, EC 4.2.1.2). Catalysed by fumarate hydratase, class I: K0I62_10180; fumarate hydratase, class II: K0I62_00320.
  D-Glucose 1-phosphate <=> alpha-D-Glucose 6-phosphate (R00959, EC 5.4.2.2). Catalysed by phosphoglucomutase: pgm (K0I62_10090).
  alpha-D-Glucose 6-phosphate <=> beta-D-Glucose 6-phosphate (R02739, EC 5.1.3.15, 5.3.1.9). Catalysed by glucose-6-phosphate 1-epimerase: K0I62_11280; glucose-6-phosphate isomerase: pgi (K0I62_14605).
  beta-D-Glucose 6-phosphate <=> D-Glucono-1,5-lactone 6-phosphate. beta-D-Glucose 6-phosphate + NADP+ <=> D-Glucono-1,5-lactone 6-phosphate + NADPH + H+ (R02736, EC 1.1.1.363, 1.1.1.49). Catalysed by glucose-6-phosphate 1-dehydrogenase: zwf (K0I62_10550).
  D-Glucono-1,5-lactone 6-phosphate <=> 6-Phospho-D-gluconate. D-Glucono-1,5-lactone 6-phosphate + H2O <=> 6-Phospho-D-gluconate (R02035, EC 3.1.1.31). Catalysed by 6-phosphogluconolactonase: pgl (K0I62_10545).
  6-Phospho-D-gluconate <=> D-Ribulose 5-phosphate. 6-Phospho-D-gluconate + NADP+ <=> D-Ribulose 5-phosphate + CO2 + NADPH + H+ (R01528, EC 1.1.1.44). Catalysed by 6-phosphogluconate dehydrogenase: gndA (K0I62_06420).
  6-Phospho-D-gluconate <=> D-Ribulose 5-phosphate. 6-Phospho-D-gluconate + NAD+ <=> D-Ribulose 5-phosphate + CO2 + NADH + H+ (R10221, EC 1.1.1.343). Catalysed by 6-phosphogluconate dehydrogenase: gndA.
  beta-D-Glucose 6-phosphate <=> D-Glucono-1,5-lactone 6-phosphate. beta-D-Glucose 6-phosphate + NAD+ <=> D-Glucono-1,5-lactone 6-phosphate + NADH + H+ (R10907, EC 1.1.1.363). Catalysed by glucose-6-phosphate 1-dehydrogenase: zwf.
  alpha-D-Glucose 6-phosphate <=> beta-D-Fructose 6-phosphate (R02740, EC 5.3.1.9). Catalysed by glucose-6-phosphate isomerase: pgi.
  alpha-D-Glucose 6-phosphate <=> D-Fructose 6-phosphate (R13199, EC 5.3.1.9). Catalysed by glucose-6-phosphate isomerase: pgi.
  D-Glucose 1-phosphate <=> D-Glucose 6-phosphate (R08639, EC 5.4.2.2). Catalysed by phosphoglucomutase: pgm.
  D-Glucose 6-phosphate <=> D-Fructose 6-phosphate (R00771, EC 5.3.1.9). Catalysed by glucose-6-phosphate isomerase: pgi.
  1D-myo-Inositol 3-phosphate <=> myo-Inositol. 1D-myo-Inositol 3-phosphate + H2O <=> myo-Inositol + Orthophosphate (R01187, EC 3.1.3.25). Catalysed by myo-inositol-1(or 4)-monophosphatase: suhB (K0I62_07910).
  Starch <=> D-Glucose 1-phosphate. Starch + Orthophosphate <=> Amylose + D-Glucose 1-phosphate (R02111, EC 2.4.1.1). Catalysed by glycogen phosphorylase: K0I62_05100; 4-alpha-glucanotransferase: malQ (K0I62_05085).
  L-Homoserine <=> O-Succinyl-L-homoserine. Succinyl-CoA + L-Homoserine <=> CoA + O-Succinyl-L-homoserine (R01777, EC 2.3.1.46). Catalysed by homoserine O-succinyltransferase/O-acetyltransferase: metA (K0I62_06470).
  O-Succinyl-L-homoserine <=> Succinate + L-Cystathionine. O-Succinyl-L-homoserine + L-Cysteine <=> L-Cystathionine + Succinate (R03260, EC 2.5.1.48). Catalysed by cystathionine gamma-synthase: metB (K0I62_02655).
  Succinate <=> Succinyl-CoA. ATP + Succinate + CoA <=> ADP + Orthophosphate + Succinyl-CoA (R00405, EC 6.2.1.5). Catalysed by succinyl-CoA synthetase alpha subunit: sucD (K0I62_11545); succinyl-CoA synthetase beta subunit: sucC (K0I62_11550).
  Succinate <=> Fumarate. Quinone + Succinate <=> Hydroquinone + Fumarate (R02164, EC 1.3.5.1). Catalysed by succinate dehydrogenase flavoprotein subunit: K0I62_17500; succinate dehydrogenase flavoprotein subunit: sdhA (K0I62_11570); succinate dehydrogenase iron-sulfur subunit: K0I62_11565; succinate dehydrogenase cytochrome b subunit: sdhC (K0I62_11580); succinate dehydrogenase membrane anchor subunit: sdhD (K0I62_11575); succinate dehydrogenase iron-sulfur subunit: K0I62_17495; succinate dehydrogenase subunit C: K0I62_17505, K0I62_17510.
  Succinate <=> Fumarate. Succinate + 2 Ferricytochrome c <=> Fumarate + 2 Ferrocytochrome c (R13137, EC 1.3.2.4). Catalysed by fumarate reductase (cytochrome): K0I62_03605.
  L-Threonine <=> Glycine. L-Threonine <=> Glycine + Acetaldehyde (R00751, EC 4.1.2.48). Catalysed by threonine aldolase: ltaE (K0I62_05040).
  L-Threonine <=> 2-Oxobutanoate. L-Threonine <=> 2-Oxobutanoate + Ammonia (R00996, EC 4.3.1.19). Catalysed by threonine dehydratase: ilvA.
  Penicillin <=> 6-Aminopenicillanate. Penicillin + H2O <=> Carboxylate + 6-Aminopenicillanate (R02170, EC 3.5.1.11). Catalysed by penicillin G amidase: K0I62_05960.
  Fe-coproporphyrin III <=> Coproporphyrin III. Fe-coproporphyrin III + 2 H+ <=> Coproporphyrin III + Fe2+ (R11329, EC 4.99.1.9). Catalysed by protoporphyrin/coproporphyrin ferrochelatase: hemH.
  Aminofructose 6-phosphate <=> Iminoerythrose 4-phosphate. Aminofructose 6-phosphate + D-Ribose 5-phosphate <=> Iminoerythrose 4-phosphate + Sedoheptulose 7-phosphate (R06590, EC 2.2.1.1). Catalysed by transketolase: tkt.
  AMP <=> ADP. ATP + AMP <=> 2 ADP (R00127, EC 2.7.4.3). Catalysed by adenylate kinase: adk (K0I62_08220).
  IMP <=> 1-(5'-Phosphoribosyl)-5-formamido-4-imidazolecarboxamide. IMP + H2O <=> 1-(5'-Phosphoribosyl)-5-formamido-4-imidazolecarboxamide (R01127, EC 3.5.4.10). Catalysed by phosphoribosylaminoimidazolecarboxamide formyltransferase / IMP cyclohydrolase: purH (K0I62_17190).
  IMP <=> Xanthosine 5'-phosphate. IMP + NAD+ + H2O <=> Xanthosine 5'-phosphate + NADH + H+ (R01130, EC 1.1.1.205). Catalysed by IMP dehydrogenase: guaB (K0I62_13345).
  Xanthosine 5'-phosphate <=> Xanthine. Xanthosine 5'-phosphate + Diphosphate <=> Xanthine + 5-Phospho-alpha-D-ribose 1-diphosphate (R02142, EC 2.4.2.8). Catalysed by hypoxanthine phosphoribosyltransferase: hpt (K0I62_15985).
  Xanthosine 5'-phosphate <=> Xanthosine. Xanthosine 5'-phosphate + H2O <=> Xanthosine + Orthophosphate (R02719, EC 3.1.3.5). Catalysed by 5'-nucleotidase: K0I62_12170; 5'/3'-nucleotidase: surE (K0I62_05275); 5'-nucleotidase / UDP-sugar diphosphatase: ushA (K0I62_11120), ushA (K0I62_16200).
  Xanthosine <=> Xanthine. Xanthosine + Orthophosphate <=> Xanthine + alpha-D-Ribose 1-phosphate (R02297, EC 2.4.2.1). Catalysed by purine-nucleoside phosphorylase: deoD (K0I62_13880); purine/pyrimidine-nucleoside phosphorylase: K0I62_01270.
  L-Asparagine <=> L-Aspartate. L-Asparagine + H2O <=> L-Aspartate + Ammonia (R00485, EC 3.5.1.1). Catalysed by L-asparaginase: ansA (K0I62_09965); L-asparaginase / beta-aspartyl-peptidase: K0I62_11305.
  Sulfate <=> Adenylyl sulfate. ATP + Sulfate <=> Diphosphate + Adenylyl sulfate (R00529, EC 2.7.7.4). Catalysed by sulfate adenylyltransferase subunit 1: cysN (K0I62_12675); sulfate adenylyltransferase subunit 2: cysD (K0I62_12680).
  L-Asparagine <=> L-Aspartate. ATP + L-Aspartate + L-Glutamine + H2O <=> AMP + Diphosphate + L-Asparagine + L-Glutamate (R00578, EC 6.3.5.4). Catalysed by asparagine synthase (glutamine-hydrolysing): asnB (K0I62_12180).
  Ethanol <=> Acetaldehyde. Ethanol + NAD+ <=> Acetaldehyde + NADH + H+ (R00754, EC 1.1.1.1). Catalysed by S-(hydroxymethyl)glutathione dehydrogenase / alcohol dehydrogenase: K0I62_12000; acetaldehyde dehydrogenase / alcohol dehydrogenase: adhE (K0I62_10150); alcohol dehydrogenase: yiaY (K0I62_05080).
  5-Phosphoribosylamine <=> 5-Phospho-alpha-D-ribose 1-diphosphate. 5-Phosphoribosylamine + Diphosphate + L-Glutamate <=> L-Glutamine + 5-Phospho-alpha-D-ribose 1-diphosphate + H2O (R01072, EC 2.4.2.14). Catalysed by amidophosphoribosyltransferase: purF (K0I62_08005).
  L-Leucine <=> 4-Methyl-2-oxopentanoate. L-Leucine + 2-Oxoglutarate <=> 4-Methyl-2-oxopentanoate + L-Glutamate (R01090, EC 2.6.1.42). Catalysed by branched-chain amino acid aminotransferase: K0I62_17725, K0I62_17775.
  Butanoyl-CoA <=> Crotonoyl-CoA. Butanoyl-CoA + NAD+ <=> Crotonoyl-CoA + NADH + H+ (R01171, EC 1.3.1.44). Catalysed by enoyl-[acyl-carrier protein] reductase / trans-2-enoyl-CoA reductase (NAD+): K0I62_06675.
  Apo-[acyl-carrier protein] <=> Acyl-carrier protein. CoA + Apo-[acyl-carrier protein] <=> Adenosine 3',5'-bisphosphate + Acyl-carrier protein (R01625, EC 2.7.8.7). Catalysed by holo-[acyl-carrier protein] synthase: acpS (K0I62_14775).
  (S)-3-Hydroxybutanoyl-CoA <=> Acetoacetyl-CoA. (S)-3-Hydroxybutanoyl-CoA + NAD+ <=> Acetoacetyl-CoA + NADH + H+ (R01975, EC 1.1.1.35). Catalysed by 3-hydroxyacyl-CoA dehydrogenase / enoyl-CoA hydratase / 3-hydroxybutyryl-CoA epimerase: fadJ (K0I62_07080); 3-hydroxyacyl-CoA dehydrogenase / enoyl-CoA hydratase / 3-hydroxybutyryl-CoA epimerase / enoyl-CoA isomerase: fadB (K0I62_00090).
  N-Acetylornithine <=> N-Acetyl-L-glutamate 5-semialdehyde. N-Acetylornithine + 2-Oxoglutarate <=> N-Acetyl-L-glutamate 5-semialdehyde + L-Glutamate (R02283, EC 2.6.1.11). Catalysed by acetylornithine/N-succinyldiaminopimelate aminotransferase: K0I62_02865.
  (S)-3-Hydroxybutanoyl-CoA <=> Crotonoyl-CoA. (S)-3-Hydroxybutanoyl-CoA <=> Crotonoyl-CoA + H2O (R03026, EC 4.2.1.150, 4.2.1.17). Catalysed by enoyl-CoA hydratase: K0I62_01350, K0I62_02760; short-chain-enoyl-CoA hydratase: K0I62_01360; 3-hydroxyacyl-CoA dehydrogenase / enoyl-CoA hydratase / 3-hydroxybutyryl-CoA epimerase: fadJ; 3-hydroxyacyl-CoA dehydrogenase / enoyl-CoA hydratase / 3-hydroxybutyryl-CoA epimerase / enoyl-CoA isomerase: fadB.
  Links (S)-2-Methylbutanoyl-CoA and CoA. (S)-2-Methylbutanoyl-CoA + Enzyme N6-(dihydrolipoyl)lysine <=> CoA + [Dihydrolipoyllysine-residue (2-methylpropanoyl)transferase] S-(2-methylbutanoyl)dihydrolipoyllysine (R03174, EC 2.3.1.168). Catalysed by 2-oxoisovalerate dehydrogenase E2 component (dihydrolipoyl transacylase): K0I62_10065.
  5-Phosphoribosylamine <=> 5'-Phosphoribosylglycinamide. ATP + 5-Phosphoribosylamine + Glycine <=> ADP + Orthophosphate + 5'-Phosphoribosylglycinamide (R04144, EC 6.3.4.13). Catalysed by phosphoribosylamine---glycine ligase: purD (K0I62_17195).
  5'-Phosphoribosylglycinamide <=> 5'-Phosphoribosyl-N-formylglycinamide. 10-Formyltetrahydrofolate + 5'-Phosphoribosylglycinamide <=> Tetrahydrofolate + 5'-Phosphoribosyl-N-formylglycinamide (R04325, EC 2.1.2.2). Catalysed by phosphoribosylglycinamide formyltransferase 1: purN (K0I62_12165).
  5'-Phosphoribosyl-N-formylglycinamide <=> 2-(Formamido)-N1-(5'-phosphoribosyl)acetamidine. ATP + 5'-Phosphoribosyl-N-formylglycinamide + L-Glutamine + H2O <=> ADP + Orthophosphate + 2-(Formamido)-N1-(5'-phosphoribosyl)acetamidine + L-Glutamate (R04463, EC 6.3.5.3). Catalysed by phosphoribosylformylglycinamidine synthase: purL (K0I62_13325).
  2-(Formamido)-N1-(5'-phosphoribosyl)acetamidine <=> Aminoimidazole ribotide. ATP + 2-(Formamido)-N1-(5'-phosphoribosyl)acetamidine <=> ADP + Orthophosphate + Aminoimidazole ribotide (R04208, EC 6.3.3.1). Catalysed by phosphoribosylformylglycinamidine cyclo-ligase: purM (K0I62_12160).
  5-Carboxyamino-1-(5-phospho-D-ribosyl)imidazole <=> 1-(5-Phospho-D-ribosyl)-5-amino-4-imidazolecarboxylate (R07405, EC 5.4.99.18). Catalysed by 5-(carboxyamino)imidazole ribonucleotide mutase: purE (K0I62_05415), purE (K0I62_05475).
  1-(5'-Phosphoribosyl)-5-amino-4-(N-succinocarboxamide)-imidazole <=> 1-(5'-Phosphoribosyl)-5-amino-4-imidazolecarboxamide. 1-(5'-Phosphoribosyl)-5-amino-4-(N-succinocarboxamide)-imidazole <=> Fumarate + 1-(5'-Phosphoribosyl)-5-amino-4-imidazolecarboxamide (R04559, EC 4.3.2.2). Catalysed by adenylosuccinate lyase: purB (K0I62_07310).
  1-(5'-Phosphoribosyl)-5-amino-4-imidazolecarboxamide <=> 1-(5'-Phosphoribosyl)-5-formamido-4-imidazolecarboxamide. 10-Formyltetrahydrofolate + 1-(5'-Phosphoribosyl)-5-amino-4-imidazolecarboxamide <=> Tetrahydrofolate + 1-(5'-Phosphoribosyl)-5-formamido-4-imidazolecarboxamide (R04560, EC 2.1.2.3). Catalysed by phosphoribosylaminoimidazolecarboxamide formyltransferase / IMP cyclohydrolase: purH.
  5'-Phosphoribosylglycinamide <=> 5'-Phosphoribosyl-N-formylglycinamide. Formate + ATP + 5'-Phosphoribosylglycinamide <=> ADP + Orthophosphate + 5'-Phosphoribosyl-N-formylglycinamide (R06974, EC 6.3.1.21). Catalysed by phosphoribosylglycinamide formyltransferase 2: purT (K0I62_04120).
  (2S,3S)-3-Hydroxy-2-methylbutanoyl-CoA <=> 2-Methylacetoacetyl-CoA. (2S,3S)-3-Hydroxy-2-methylbutanoyl-CoA + NAD+ <=> 2-Methylacetoacetyl-CoA + NADH + H+ (R04203, EC 1.1.1.35). Catalysed by 3-hydroxyacyl-CoA dehydrogenase / enoyl-CoA hydratase / 3-hydroxybutyryl-CoA epimerase: fadJ; 3-hydroxyacyl-CoA dehydrogenase / enoyl-CoA hydratase / 3-hydroxybutyryl-CoA epimerase / enoyl-CoA isomerase: fadB.
  (2S,3S)-3-Hydroxy-2-methylbutanoyl-CoA <=> 2-Methylbut-2-enoyl-CoA. (2S,3S)-3-Hydroxy-2-methylbutanoyl-CoA <=> 2-Methylbut-2-enoyl-CoA + H2O (R04204, EC 4.2.1.17). Catalysed by enoyl-CoA hydratase: K0I62_01350, K0I62_02760; 3-hydroxyacyl-CoA dehydrogenase / enoyl-CoA hydratase / 3-hydroxybutyryl-CoA epimerase: fadJ; 3-hydroxyacyl-CoA dehydrogenase / enoyl-CoA hydratase / 3-hydroxybutyryl-CoA epimerase / enoyl-CoA isomerase: fadB.
  2-Octaprenyl-6-methoxy-1,4-benzoquinone <=> 2-Octaprenyl-3-methyl-6-methoxy-1,4-benzoquinone. 2-Octaprenyl-6-methoxy-1,4-benzoquinone + S-Adenosyl-L-methionine <=> 2-Octaprenyl-3-methyl-6-methoxy-1,4-benzoquinone + S-Adenosyl-L-homocysteine (R04990). Catalysed by demethylmenaquinone methyltransferase / 2-methoxy-6-polyprenyl-1,4-benzoquinol methylase: ubiE.
  2-Octaprenyl-3-methyl-5-hydroxy-6-methoxy-1,4-benzoquinone <=> Ubiquinone-8. 2-Octaprenyl-3-methyl-5-hydroxy-6-methoxy-1,4-benzoquinone + S-Adenosyl-L-methionine <=> Ubiquinone-8 + S-Adenosyl-L-homocysteine (R05614, EC 2.1.1.64). Catalysed by 2-polyprenyl-6-hydroxyphenyl methylase / 3-demethylubiquinone-9 3-methyltransferase: ubiG.
  UDP-glucose <=> D-Glucose 1-phosphate. UTP + D-Glucose 1-phosphate <=> Diphosphate + UDP-glucose (R00289, EC 2.7.7.9). Catalysed by UTP--glucose-1-phosphate uridylyltransferase: galU (K0I62_12620), galU (K0I62_12690).
  D-Fructose <=> D-Fructose 6-phosphate. ATP + D-Fructose <=> ADP + D-Fructose 6-phosphate (R00760, EC 2.7.1.4). Catalysed by fructokinase: K0I62_06330.
  Sucrose <=> D-Fructose. Sucrose + H2O <=> D-Fructose + D-Glucose (R00801, EC 3.2.1.20). Catalysed by alpha-glucosidase: K0I62_10220.
  Enzyme N6-(dihydrolipoyl)lysine + NAD+ <=> Enzyme N6-(lipoyl)lysine + NADH + H+ (R07618, EC 1.8.1.4). Catalysed by dihydrolipoyl dehydrogenase: lpdA.

## Other genes on the map
  glpE (K0I62_18475): thiosulfate sulfurtransferase GlpE [K02439; EC 2.8.1.1]
  plsX (K0I62_11830): phosphate acyltransferase PlsX [K03621; EC 2.3.1.274]

## Modules complete in this genome
  Valine/isoleucine biosynthesis, pyruvate => valine / 2-oxobutanoate => isoleucine (M00019)
  Cysteine biosynthesis, serine => cysteine (M00021)
  Shikimate pathway, phosphoenolpyruvate + erythrose-4P => chorismate (M00022)
  Tryptophan biosynthesis, chorismate => tryptophan (M00023)
  Phenylalanine biosynthesis, chorismate => phenylpyruvate => phenylalanine (M00024)
  Riboflavin biosynthesis, plants and bacteria, GTP => riboflavin/FMN/FAD (M00125)
  Histidine biosynthesis, PRPP => histidine (M00026)
  Glyoxylate cycle (M00012)
  Menaquinone biosynthesis, chorismate (+ polyprenyl-PP) => menaquinol (M00116)
  Ubiquinone biosynthesis, prokaryotes, chorismate (+ polyprenyl-PP) => ubiquinol (M00117)
  Threonine biosynthesis, aspartate => homoserine => threonine (M00018)
  Heme biosynthesis, plants and bacteria, glutamate => heme (M00121)
  Leucine biosynthesis, 2-oxoisovalerate => 2-oxoisocaproate (M00432)
  dTDP-L-Rha biosynthesis, Glc-1P => dTDP-L-Rha (M00793)
